# Cardiolipin Biosynthesis CL(10:0/18:0/18:2(9Z,11Z)/i-19:0) (SMP0178618)

Organism: Homo sapiens
Category: Metabolite Pathway / Metabolic

## Reactions among these elements
1. Dihydroxyacetone phosphate + NADH => Glycerol 3-phosphate + NAD; catalysed by Glycerol-3-phosphate dehydrogenase [NAD(+)], cytoplasmic (GPD1)
2. Decanoyl-CoA + Glycerol 3-phosphate => Coenzyme A + LysoPA(10:0/0:0); catalysed by Glycerol-3-phosphate acyltransferase (GPAM), glycerol-3-phosphate acyltransferase
3. LysoPA(10:0/0:0) + Stearoyl-CoA => Coenzyme A + PA(10:0/18:0); catalysed by 1-Acyl-sn-glycerol-3-phosphate acyltransferase epsilon

## Proteins
Glycerol-3-phosphate dehydrogenase [NAD(+)], cytoplasmic (GPD1, P21695); 1-Acyl-sn-glycerol-3-phosphate acyltransferase epsilon (AGPAT5, Q9NUQ2); Phosphatidate cytidylyltransferase 2 (CDS2, O95674); CDP-diacylglycerol--glycerol-3-phosphate 3-phosphatidyltransferase, mitochondrial (PGS1, Q32NB8); Phosphatidylglycerophosphatase and protein-tyrosine phosphatase 1 (PTPMT1, Q8WUK0); Cardiolipin synthase (CRLS1, Q9UJA2); Glycerol-3-phosphate acyltransferase

## Genes in the diagram
GPAM

## Metabolites
CDP-DG(10:0/18:0); CDP-DG(18:2(9Z,11Z)/i-19:0); Coenzyme A; Cytidine monophosphate; Cytidine triphosphate; Decanoyl-CoA; Dihydroxyacetone phosphate; Glycerol 3-phosphate; Hydrogen Ion; LysoPA(10:0/0:0); NAD; NADH; PA(10:0/18:0); PG(16:0/16:0); PGP(10:0/18:0); Phosphate; Pyrophosphate; Stearoyl-CoA; Water

## Description
Cardiolipin (CL) is an important component of the inner mitochondrial membrane where it constitutes about 20% of the total lipid composition. It is essential for the optimal function of numerous enzymes that are involved in mitochondrial energy metabolism (Wikipedia). Cardiolipin biosynthesis occurs mainly in the mitochondria, but there also exists an alternative synthesis route for CDP-diacylglycerol that takes place in the endoplasmic reticulum. This second route may supplement this pathway. All membrane-localized enzymes are coloured dark green in the image. First, dihydroxyacetone phosphate (or glycerone phosphate) from glycolysis is used by the cytosolic enzyme glycerol-3-phosphate dehydrogenase [NAD(+)] to synthesize sn-glycerol 3-phosphate. Second, the mitochondrial outer membrane enzyme glycerol-3-phosphate acyltransferase esterifies an acyl-group to the sn-1 position of sn-glycerol 3-phosphate to form 1-acyl-sn-glycerol 3-phosphate (lysophosphatidic acid or LPA). Third, the enzyme 1-acyl-sn-glycerol-3-phosphate acyltransferase converts LPA into phosphatidic acid (PA or 1,2-diacyl-sn-glycerol 3-phosphate) by esterifying an acyl-group to the sn-2 position of the glycerol backbone. PA is then transferred to the inner mitochondrial membrane to continue cardiolipin synthesis. Fourth, magnesium-dependent phosphatidate cytidylyltransferase catalyzes the conversion of PA into CDP-diacylglycerol. Fifth, CDP-diacylglycerol--glycerol-3-phosphate 3-phosphatidyltransferase synthesizes phosphatidylglycerophosphate (PGP). Sixth, phosphatidylglycerophosphatase and protein-tyrosine phosphatase dephosphorylates PGP to form phosphatidylglycerol (PG). Last, cardiolipin synthase catalyzes the synthesis of cardiolipin by transferring a phosphatidyl group from a second CDP-diacylglycerol to PG. It requires a divalent metal cation cofactor.

## References
PMID 16678169, PMID 21173190, PMID 22409430, PMID 16460752, PMID 24549054, PMID 7772607, PMID 14702039, PMID 17974005